Methylglyoxal Metabolism in Atopobium vaginae DSM 15829
Subsystem of EMBL GEMs Atopobium vaginae DSM 15829, a genome-scale metabolic model of Atopobium vaginae DSM 15829. It holds 3 reactions and 2 genes.
The model file names no subsystems; reactions are grouped by the subsystem or pathway that their identifiers have in BiGG, VMH, KEGG or MetaCyc, so a group may be only a fragment of its pathway.

reaction | equation | compartment | EC | gene rule | PMID
GLYOX: Hydroxyacylglutathione hydrolase | H2O + (R)-S-Lactoylglutathione => Reduced glutathione + H+ + D-Lactate | cytosol | 3.1.2.6 | I6G91_RS00115 [WP_006303447_1] | -
MGSA: Methylglyoxal synthase | Dihydroxyacetone phosphate => Methylglyoxal + Phosphate | cytosol | 4.2.3.3 | none (spontaneous) | -
ALR2: Aldose reductase (methylglyoxal) | H+ + Methylglyoxal + NADPH => Acetol + NADP+ | cytosol | 1.1.1.- | I6G91_RS03155 [WP_006303152_1] | -

Genes: I6G91_RS03155, I6G91_RS00115